BiGGr 562_29027: Threonine and Lysine Metabolism
Organism: Escherichia coli (genome 562.29027)
19 reactions and 24 genes.
The model file names no subsystems; reactions are grouped by the subsystem or pathway that their identifiers have in BiGG, VMH, KEGG or MetaCyc, so a group may be only a fragment of its pathway.

1. succinyl-diaminopimelate desuccinylase, EC 3.5.1.18
   H2O + N-(3-carboxylatopropionyl)-LL-2,6-diaminopimelate(2-) => (2S,6S)-2,6-diaminopimelic acid dizwitterion + succinate(2-)  (cytosol)
   Genes: FMPEIKGO_03523

2. diaminopimelate epimerase, EC 5.1.1.7
   (2S,6S)-2,6-diaminopimelic acid dizwitterion <=> meso-2,6-diaminopimelic acid dizwitterion  (cytosol)
   Genes: FMPEIKGO_00068

3. diaminopimelate decarboxylase, EC 4.1.1.20
   meso-2,6-diaminopimelic acid dizwitterion + hydron => CO2 + L-lysinium(1+)  (cytosol)
   Genes: FMPEIKGO_03878

4. lysine 2,3-aminomutase, EC 5.4.3.2
   L-lysinium(1+) <=> (3S)-3,6-diammoniohexanoate  (cytosol)
   Genes: FMPEIKGO_00467

5. lysine decarboxylase, EC 4.1.1.18
   hydron + L-lysinium(1+) => cadaverine(2+) + CO2  (cytosol)
   Genes: FMPEIKGO_00929 or FMPEIKGO_00452

6. homoserine kinase, EC 2.7.1.39
   ATP(4-) + L-homoserine => ADP(3-) + hydron + O-phosphonato-L-homoserine(2-)  (cytosol)
   Genes: FMPEIKGO_00734

7. aspartate kinase, EC 2.7.2.4
   L-aspartate(1-) + ATP(4-) <=> 4-phosphonato-L-aspartic acid(2-) + ADP(3-)  (cytosol)
   Genes: FMPEIKGO_00733 or FMPEIKGO_00217 or FMPEIKGO_00322

8. aspartate-semialdehyde dehydrogenase, EC 1.2.1.11
   L-aspartic acid 4-semialdehyde + NADP(3-) + phosphate <=> 4-phosphonato-L-aspartic acid(2-) + hydron + NADPH(4-)  (cytosol)
   Genes: FMPEIKGO_04497

9. dihydrodipicolinate reductase (NADPH), EC 1.3.1.26
   (S)-2,3-dihydrodipicolinate(2-) + hydron + NADPH(4-) => NADP(3-) + (S)-2,3,4,5-tetrahydrodipicolinate(2-)  (cytosol)
   Genes: FMPEIKGO_00761

10. homoserine dehydrogenase (NADPH), EC 1.1.1.3
   L-homoserine + NADP(3-) <=> L-aspartic acid 4-semialdehyde + hydron + NADPH(4-)  (cytosol)
   Genes: FMPEIKGO_00217 or FMPEIKGO_00733

11. dihydrodipicolinate synthase
   L-aspartic acid 4-semialdehyde + pyruvate => (S)-2,3-dihydrodipicolinate(2-) + 2 H2O + hydron  (cytosol)
   Genes: FMPEIKGO_03533

12. L-allo-threonine dehydrogenase, EC 1.1.1.381
   L-allothreonine zwitterion + NADP(3-) <=> L-2-amino-3-oxobutanoic acid + hydron + NADPH(4-)  (cytosol)
   Genes: FMPEIKGO_02406

13. L-2-amino-3-oxobutanoate decarboxylation (spontaneous), EC 1.1.1.381
   L-2-amino-3-oxobutanoic acid + hydron => ammonioacetone + CO2  (cytosol)
   Genes: none (spontaneous)

14. aminopropanol dehydrogenase reversible, EC 1.1.1.75, 2.3.1.37
   ammonioacetone + hydron + NADH(2-) <=> (2R)-2-hydroxypropylammonium + NAD(1-)  (cytosol)
   Genes: FMPEIKGO_00231

15. tetrahydrodipicolinate succinylase, EC 2.3.1.117
   H2O + succinyl-CoA(5-) + (S)-2,3,4,5-tetrahydrodipicolinate(2-) => coenzyme A(4-) + L-2-succinylamino-6-oxoheptanedioate(3-)  (cytosol)
   Genes: FMPEIKGO_00909

16. succinyldiaminopimelate transaminase, EC 2.6.1.17
   2-oxoglutarate(2-) + N-(3-carboxylatopropionyl)-LL-2,6-diaminopimelate(2-) <=> L-glutamate(1-) + L-2-succinylamino-6-oxoheptanedioate(3-)  (cytosol)
   Genes: FMPEIKGO_04415 or FMPEIKGO_02645 or FMPEIKGO_03684 or FMPEIKGO_01708

17. phospho-L-threonine phosphatase (periplasmic), EC 3.1.3
   H2O + O-phosphonato-L-threonine(2-) => phosphate + L-threonine zwitterion  (periplasm)
   Genes: FMPEIKGO_00361 or FMPEIKGO_01198

18. L-allo-Threonine Aldolase
   L-allothreonine zwitterion => acetaldehyde + glycine  (cytosol)
   Genes: FMPEIKGO_03599 or FMPEIKGO_01674

19. Threonine aldolase, EC 4.1.2.48, 4.1.2.5
   L-threonine zwitterion => acetaldehyde + glycine  (cytosol)
   Genes: FMPEIKGO_03599 or FMPEIKGO_01674